Galactose metabolism in Salmonella enterica subsp enterica serovar Muenchen str 2009K 0951
Subsystem of AGORA2 Salmonella enterica subsp enterica serovar Muenchen str 2009K 0951, a genome-scale metabolic model of Salmonella enterica subsp enterica serovar Muenchen str 2009K 0951, version 2.01. It holds 11 reactions and 16 genes.

- 6-Phospho-D-galactose <-> D-Tagatose 6-phosphate in the cytosol. galactose-6-phosphate isomerase (EC 5.3.1.26), encoded by L097_RS17125 or WP_000151693.1.
- Galactitol 1-phosphate + NAD+ <-> H+ + NADH + D-Tagatose 6-phosphate in the cytosol. Galactitol-1-phosphate dehydrogenase (EC 1.1.1.251), encoded by (WP_000844174.1 or L097_RS00755) or (WP_000844174.1 or L097_RS00755).
- D-Galactonate -> 2-Dehydro-3-deoxy-D-galactonate + H2O in the cytosol. galactonate dehydratase (EC 4.2.1.6), encoded by L097_RS15030 or L097_RS15030.
- 2-Dehydro-3-deoxy-D-galactonate + ATP -> 2-Dehydro-3-deoxy-D-galactonate 6-phosphate + ADP + H+ in the cytosol. 2-dehydro-3-deoxygalactonokinase (EC 2.7.1.58), encoded by L097_RS15020.
- 2-Dehydro-3-deoxy-D-galactonate 6-phosphate <-> Glyceraldehyde 3-phosphate + Pyruvate in the cytosol. 2-dehydro-3-deoxy-6-phosphogalactonate aldolase (EC 4.1.2.21), encoded by L097_RS15025 or L097_RS02635.
- ATP + D-Galactose -> ADP + D-galactopyranose 1-phosphate + H+ in the cytosol. Galactokinase (EC 2.7.1.6), encoded by L097_RS18660 or WP_001049365.1.
- D-galactopyranose 1-phosphate + UDPglucose <-> D-Glucose 1-phosphate + UDP-D-galactose(2-) in the cytosol. UDPglucose-Hexose-1-Phosphate Uridylyltransferase (EC 2.7.7.12), no gene assigned.
- D-Glucose 1-phosphate + H+ + UTP <-> Diphosphate + UDPglucose in the cytosol. UTP-Glucose-1-Phosphate Uridylyltransferase (EC 2.7.7.9), encoded by WP_024154277.1 or L097_RS13660 or L097_RS21160.
- UDPglucose <-> UDP-D-galactose(2-) in the cytosol. UDPglucose 4-Epimerase (EC 5.1.3.2), encoded by L097_RS18650 or WP_001265465.1.
- Galactitol 1-phosphate + NAD+ <-> L-Tagatose 6-phosphate + NADH in the cytosol. galactitol-1-phosphate:NAD+ oxidoreductase, encoded by WP_000844174.1 or L097_RS00755.
- 1,4-Lactone + H2O <-> 4-Hydroxyacid + H+ in the cytosol. 1,4-Lactone hydroxyacylhydrolase, encoded by WP_000560523.1.